blankName (saracardoso/Metabolic_Models): genome-scale metabolic model of Homo sapiens
File 32_scrEXT010_Naive CD8 Tcells.xml.gz in the GitHub repository saracardoso/Metabolic_Models.

The model has 11894 reactions, 7131 metabolites and 3052 genes. Metabolites by compartment: cytosol 2708, extracellular 1599, mitochondria 817, endoplasmic reticulum 783, peroxisome 422, lysosome 395, Golgi apparatus 286, nucleus 120, inner mitochondria 1.

Subsystems (reactions, genes):
- Transport reactions: 4034, 586
- Exchange/demand reactions: 1497, 0
- Drug metabolism: 572, 55
- Fatty acid oxidation: 455, 65
- Peptide metabolism: 242, 0
- Bile acid biosynthesis: 230, 97
- Formation and hydrolysis of cholesterol esters: 173, 4
- Leukotriene metabolism: 169, 205
- Carnitine shuttle (endoplasmic reticular): 131, 7
- Xenobiotics metabolism: 122, 98
- Sphingolipid metabolism: 120, 134
- Nucleotide metabolism: 118, 159
- Arachidonic acid metabolism: 118, 107
- Carnitine shuttle (mitochondrial): 112, 8
- Phenylalanine, tyrosine and tryptophan biosynthesis: 106, 109
- Purine metabolism: 104, 138
- Glycerophospholipid metabolism: 94, 109
- Inositol phosphate metabolism: 87, 108
- N-glycan metabolism: 84, 69
- Keratan sulfate degradation: 76, 13
- Omega-3 fatty acid metabolism: 75, 53
- Glycerolipid metabolism: 74, 66
- Pyrimidine metabolism: 73, 75
- Steroid metabolism: 73, 92
- Fatty acid activation (cytosolic): 67, 17
- Arginine and proline metabolism: 65, 53
- Glycine, serine and threonine metabolism: 63, 50
- Retinol metabolism: 63, 99
- Fatty acid biosynthesis: 62, 22
- Acyl-CoA hydrolysis: 62, 8
- Estrogen metabolism: 62, 71
- Folate metabolism: 62, 18
- Prostaglandin biosynthesis: 61, 39
- Beta oxidation of even-chain fatty acids (mitochondrial): 59, 13
- Keratan sulfate biosynthesis: 59, 22
- Cholesterol metabolism: 57, 31
- Carnitine shuttle (cytosolic): 56, 3
- Fatty acid activation (endoplasmic reticular): 55, 11
- Tyrosine metabolism: 53, 40
- Miscellaneous: 53, 68
- Valine, leucine, and isoleucine metabolism: 52, 48
- Beta oxidation of even-chain fatty acids (peroxisomal): 50, 9
- Blood group biosynthesis: 49, 16
- Tricarboxylic acid cycle and glyoxylate/dicarboxylate metabolism: 47, 53
- Chondroitin / heparan sulfate biosynthesis: 45, 44
- Vitamin E metabolism: 45, 55
- Chondroitin sulfate degradation: 44, 17
- Glycolysis / Gluconeogenesis: 40, 81
- Cysteine and methionine metabolism: 40, 39
- Glycosphingolipid biosynthesis-lacto and neolacto series: 40, 25
- Omega-6 fatty acid metabolism: 39, 38
- Starch and sucrose metabolism: 38, 31
- Beta oxidation of unsaturated fatty acids (n-9) (peroxisomal): 38, 9
- Beta oxidation of odd-chain fatty acids (mitochondrial): 38, 12
- Alanine, aspartate and glutamate metabolism: 37, 37
- Lysine metabolism: 37, 46
- Protein degradation: 35, 21
- Pyruvate metabolism: 33, 47
- Bile acid recycling: 33, 16
- Amino sugar and nucleotide sugar metabolism: 32, 31
- Fatty acid biosynthesis (unsaturated): 32, 15
- Glycosphingolipid biosynthesis-ganglio series: 32, 24
- Nicotinate and nicotinamide metabolism: 32, 48
- Fatty acid biosynthesis (even-chain): 30, 6
- Eicosanoid metabolism: 30, 32
- Heparan sulfate degradation: 30, 13
- Pentose phosphate pathway: 29, 29
- Fatty acid biosynthesis (odd-chain): 29, 1
- Linoleate metabolism: 29, 61
- Androgen metabolism: 29, 23
- Glycosylphosphatidylinositol (GPI)-anchor biosynthesis: 29, 25
- Vitamin D metabolism: 28, 10
- Cholesterol biosynthesis 1 (Bloch pathway): 27, 21
- Biopterin metabolism: 27, 12
- Pool reactions: 25, 19
- Protein assembly: 24, 13
- Beta oxidation of poly-unsaturated fatty acids (mitochondrial): 22, 11
- Galactose metabolism: 21, 29
- Propanoate metabolism: 21, 45
- Acylglycerides metabolism: 21, 39
- Beta oxidation of phytanic acid (peroxisomal): 21, 24
- Beta oxidation of unsaturated fatty acids (n-9) (mitochondrial): 21, 14
- Glycosphingolipid metabolism: 21, 78
- Isolated: 21, 474
- Aminoacyl-tRNA biosynthesis: 20, 20
- Fatty acid elongation (even-chain): 20, 15
- O-glycan metabolism: 19, 33
- Beta oxidation of di-unsaturated fatty acids (n-6) (peroxisomal): 19, 11
- Beta oxidation of di-unsaturated fatty acids (n-6) (mitochondrial): 19, 16
- Pantothenate and CoA biosynthesis: 19, 15
- Porphyrin metabolism: 18, 18
- Fructose and mannose metabolism: 17, 27
- Glutathione metabolism: 17, 33
- Beta oxidation of unsaturated fatty acids (n-7) (mitochondrial): 17, 14
- Cholesterol biosynthesis 3 (Kandustch-Russell pathway): 16, 9
- Pentose and glucuronate interconversions: 15, 13
- Histidine metabolism: 15, 45
- Tryptophan metabolism: 14, 19
- Biotin metabolism: 14, 4
- Beta-alanine metabolism: 13, 19
- Beta oxidation of branched-chain fatty acids (mitochondrial): 13, 10
- Serotonin and melatonin biosynthesis: 13, 29
- Metabolism of other amino acids: 12, 9
- Fatty acid elongation (odd-chain): 12, 15
- Fatty acid desaturation (even-chain): 12, 6
- Dietary fiber binding: 12, 0
- Glucocorticoid biosynthesis: 11, 8
- Ascorbate and aldarate metabolism: 11, 8
- Vitamin B6 metabolism: 11, 8
- Oxidative phosphorylation: 10, 100
- ROS detoxification: 10, 4
- Terpenoid backbone biosynthesis: 10, 8
- Glycosphingolipid biosynthesis-globo series: 10, 13
- Ubiquinone synthesis: 10, 3
- Artificial reactions: 9, 0
- Protein modification: 8, 205
- Sulfur metabolism: 8, 7
- C5-branched dibasic acid metabolism: 8, 3
- Carnitine shuttle (peroxisomal): 8, 7
- Beta oxidation of unsaturated fatty acids (n-7) (peroxisomal): 8, 9
- Ether lipid metabolism: 8, 40
- Phosphatidylinositol phosphate metabolism: 8, 9
- Butanoate metabolism: 7, 18
- Riboflavin metabolism: 6, 13
- Thiamine metabolism: 6, 3
- Vitamin A metabolism: 6, 7
- Phenylalanine metabolism: 6, 3
- Cholesterol biosynthesis 2: 4, 3
- Heme synthesis: 4, 2
- Vitamin B12 metabolism: 3, 2
- Heme degradation: 3, 3
- CoA synthesis: 3, 1
- Fatty acid desaturation (odd-chain): 2, 2
- Urea cycle: 2, 1
- Hippurate metabolism: 2, 0
- Lipoic acid metabolism: 1, 1
- Beta oxidation of odd-chain fatty acids (peroxisomal): 1, 0
- Vitamin C metabolism: 1, 0
- Vitamin B2 metabolism: 1, 1
- CoA catabolism: 1, 0

Biomass reaction Protein pool for biomass reaction: 0.0721 glycyl-tRNA(gly) + 0.0801 L-alanyl-tRNA(ala) + 0.0512 L-arginyl-tRNA(arg) + 0.0375 L-asparaginyl-tRNA(asn) + 0.0556 L-aspartyl-tRNA(asp) + 0.0183 L-cysteinyl-tRNA(cys) + 0.0428 L-glutaminyl-tRNA(gln) + 0.0783 L-glutamyl-tRNA(glu) + 0.0228 L-histidyl-tRNA(his) + 0.0442 L-isoleucyl-tRNA(ile) + 0.0911 L-leucyl-tRNA(leu) + 0.0719 L-lysyl-tRNA(lys) + 0.0222 L-methionyl-tRNA(met) + 0.0368 L-phenylalanyl-tRNA(phe) + 0.051 L-prolyl-tRNA(pro) + 0.0661 L-seryl-tRNA(ser) + 0.0535 L-threonyl-tRNA(thr) + 0.0098 L-tryptophanyl-tRNA(trp) + 0.0281 L-tyrosyl-tRNA(tyr) + 0.0667 L-valyl-tRNA(val) => 0.0801 tRNA(ala) + 0.0512 tRNA(arg) + 0.0375 tRNA(asn) + 0.0556 tRNA(asp) + 0.0183 tRNA(cys) + 0.0428 tRNA(gln) + 0.0783 tRNA(glu) + 0.0721 tRNA(gly) + 0.0228 tRNA(his) + 0.0442 tRNA(ile) + 0.0911 tRNA(leu) + 0.0719 tRNA(lys) + 0.0222 tRNA(met) + 0.0368 tRNA(phe) + 0.051 tRNA(pro) + 0.0661 tRNA(ser) + 0.0535 tRNA(thr) + 0.0098 tRNA(trp) + 0.0281 tRNA(tyr) + 0.0667 tRNA(val) + protein pool biomass

Biomass reaction Lipid pool for biomass reaction: 0.1155 cholesterol + 0.0115 cholesterol-ester pool + 0.0205 CL pool + 0.5029 PC-LD pool + 0.1905 PE-LD pool + 0.0692 PI pool + 0.019 PS-LD pool + 0.0613 SM pool + 0.0096 PG-CL pool => lipid pool biomass